Fatty Acid Degradation in an organism or community that the file does not name
Subsystem of agita_genomic (mishakula-group/Dechloromonas_agitata_GSM), a genome-scale metabolic model of an organism or community that the file does not name. It holds 4 reactions and 4 genes.
The model file names no subsystems; reactions are grouped by the subsystem or pathway that their identifiers have in BiGG, VMH, KEGG or MetaCyc, so a group may be only a fragment of its pathway.

- 0.01 agitata_rxn02345_c0 upper bound <=> 0.01 agitata_rxn02345_c0 lower bound in the fraction_reaction. (S)-3-Hydroxybutanoyl-CoA 3-epimerase (EC 5.1.2.3), encoded by agitata_NZ_KI912532_1_2270378_2272243. KEGG R03276; MetaNetX MNXR108069.
- Hexanoyl-CoA0 [agitata_c] + FAD0 [agitata_c] + H+0 [agitata_c] + 0.01 agitata_rxn03251_agitata_c0_agitata_c upper bound [fraction_reaction] <=> FADH20 [agitata_c] + (2E)-Hexenoyl-CoA0 [agitata_c] + 0.01 agitata_rxn03251_agitata_c0_agitata_c lower bound [fraction_reaction]. Hexanoyl-CoA:(acceptor) 2,3-oxidoreductase (EC 1.3.8.8), encoded by agitata_NZ_KI912532_1_2281221_2282990 or agitata_NZ_KI912532_1_3351506_3349803 or agitata_NZ_KI912532_1_613753_612047. KEGG R04751; MetaNetX MNXR109093.
- Decanoyl-CoA0 [agitata_c] + FAD0 [agitata_c] + H+0 [agitata_c] + 0.01 agitata_ACOAD4f_agitata_c upper bound [fraction_reaction] <=> (2E)-Decenoyl-CoA0 [agitata_c] + FADH20 [agitata_c] + 0.01 agitata_ACOAD4f_agitata_c lower bound [fraction_reaction]. Decanoyl-CoA:(acceptor) 2,3-oxidoreductase (EC 1.3.8.8), encoded by agitata_NZ_KI912532_1_2281221_2282990 or agitata_NZ_KI912532_1_3351506_3349803 or agitata_NZ_KI912532_1_613753_612047. KEGG R04754; MetaNetX MNXR109095.
- cis,cis-3,6-Dodecadienoyl-CoA0 [agitata_c] + 0.01 agitata_rxn03254_agitata_c0_agitata_c upper bound [fraction_reaction] <=> trans,cis-Lauro-2,6-dienoyl-CoA0 [agitata_c] + 0.01 agitata_rxn03254_agitata_c0_agitata_c lower bound [fraction_reaction]. cis,cis-3,6-Dodecadienoyl-CoA delta3-cis-delta2-trans-isomerase (EC 5.3.3.8), encoded by agitata_NZ_KI912532_1_2270378_2272243. KEGG R04756; MetaNetX MNXR109096.